Streptomycin biosynthesis in Neisseria meningitidis serogroup B (strain M04-240196)
Subsystem of Path2Models BMID000000142741, a genome-scale metabolic model of Neisseria meningitidis serogroup B (strain M04-240196). It holds 7 reactions and 11 genes.
The model assigns no subsystems; reactions are grouped by the KEGG pathway of their KEGG reaction, so a group may be only a fragment of its pathway. Arrows are two-way because the pipeline did not curate directions.

1. ATP:D-glucose 6-phosphotransferase (MNXR2720_i), EC 2.7.1.1, 2.7.1.2
   H(+) + beta-D-glucose 6-phosphate(2-) + ADP ⇌ ATP + D-glucopyranose  (intracellular)
   Genes: NMBM04240196_0816
   KEGG R00299

2. 1D-myo-Inositol 3-phosphate phosphohydrolase (MNXR3546_i), EC 3.1.3.25
   H2O + 1D-myo-inositol 3-phosphate(2-) ⇌ myo-inositol + phosphate  (intracellular)
   Genes: NMBM04240196_0860 or NMBM04240196_1861
   KEGG R01187

3. dTDP-6-deoxy-L-talose:NADP+ 4-oxidoreductase (MNXR19172_i), EC 1.1.1.133, 1.1.1.134
   H(+) + dTDP-4-dehydro-6-deoxy-L-mannose(2-) + NADPH ⇌ NADP(+) + dTDP-6-deoxy-beta-L-mannose  (intracellular)
   Genes: NMBM04240196_1408
   KEGG R02776, R02777

4. dTDP-4-dehydro-6-deoxy-D-glucose 3,5-epimerase (MNXR20325_i), EC 5.1.3.13
   dTDP-4-dehydro-6-deoxy-L-mannose(2-) ⇌ dTDP-4-dehydro-6-deoxy-alpha-D-glucose  (intracellular)
   Genes: NMBM04240196_0068 or NMBM04240196_0090
   KEGG R06514

5. dTDPglucose 4,6-hydro-lyase (MNXR5009_i), EC 4.2.1.46
   H2O + dTDP-4-dehydro-6-deoxy-alpha-D-glucose ⇌ dTDP-alpha-D-glucose  (intracellular)
   Genes: NMBM04240196_0070 or NMBM04240196_0086
   KEGG R06513

6. dTTP:alpha-D-glucose-1-phosphate thymidylyltransferase (MNXR31449_i), EC 2.7.7.24, 2.7.7.33
   H(+) + diphosphate(3-) + dTDP-alpha-D-glucose ⇌ H(+) + dTTP(3-) + alpha-D-glucose 1-phosphate(2-)  (intracellular)
   Genes: NMBM04240196_0069 or NMBM04240196_0087
   KEGG R02328

7. alpha-D-Glucose 1-phosphate 1,6-phosphomutase (MNXR53829_i), EC 5.4.2.2, 5.4.2.5
   beta-D-glucose 6-phosphate(2-) ⇌ alpha-D-glucose 1-phosphate(2-)  (intracellular)
   Genes: NMBM04240196_1374
   KEGG R08639